# Cardiolipin Biosynthesis CL(8:0/15:0/19:0/19:0) (SMP0231745)

Organism: Homo sapiens
Category: Metabolite Pathway / Metabolic

## Summary
Cardiolipin (CL) is an important component of the inner mitochondrial membrane where it constitutes about 20% of the total lipid composition. It is essential for the optimal function of numerous enzymes that are involved in mitochondrial energy metabolism (Wikipedia). Cardiolipin biosynthesis occurs mainly in the mitochondria, but there also exists an alternative synthesis route for CDP-diacylglycerol that takes place in the endoplasmic reticulum. This second route may supplement this pathway. All membrane-localized enzymes are coloured dark green in the image. First, dihydroxyacetone phosphate (or glycerone phosphate) from glycolysis is used by the cytosolic enzyme glycerol-3-phosphate dehydrogenase [NAD(+)] to synthesize sn-glycerol 3-phosphate. Second, the mitochondrial outer membrane enzyme glycerol-3-phosphate acyltransferase esterifies an acyl-group to the sn-1 position of sn-glycerol 3-phosphate to form 1-acyl-sn-glycerol 3-phosphate (lysophosphatidic acid or LPA). Third, the enzyme 1-acyl-sn-glycerol-3-phosphate acyltransferase converts LPA into phosphatidic acid (PA or 1,2-diacyl-sn-glycerol 3-phosphate) by esterifying an acyl-group to the sn-2 position of the glycerol backbone. PA is then transferred to the inner mitochondrial membrane to continue cardiolipin synthesis. Fourth, magnesium-dependent phosphatidate cytidylyltransferase catalyzes the conversion of PA into CDP-diacylglycerol. Fifth, CDP-diacylglycerol--glycerol-3-phosphate 3-phosphatidyltransferase synthesizes phosphatidylglycerophosphate (PGP). Sixth, phosphatidylglycerophosphatase and protein-tyrosine phosphatase dephosphorylates PGP to form phosphatidylglycerol (PG). Last, cardiolipin synthase catalyzes the synthesis of cardiolipin by transferring a phosphatidyl group from a second CDP-diacylglycerol to PG. It requires a divalent metal cation cofactor.

## Reactions among these elements
1. Dihydroxyacetone phosphate + NADH => Glycerol 3-phosphate + NAD; catalyst: Glycerol-3-phosphate dehydrogenase [NAD(+)], cytoplasmic (GPD1)
2. Octanoyl-CoA + Glycerol 3-phosphate => Coenzyme A + LysoPA(8:0/0:0); catalyst: Glycerol-3-phosphate acyltransferase (GPAM)
3. LysoPA(8:0/0:0) + Pentadecanoyl-CoA => Coenzyme A + PA(8:0/15:0); catalyst: 1-Acyl-sn-glycerol-3-phosphate acyltransferase epsilon

## Proteins
Glycerol-3-phosphate dehydrogenase [NAD(+)], cytoplasmic (GPD1, P21695); 1-Acyl-sn-glycerol-3-phosphate acyltransferase epsilon (AGPAT5, Q9NUQ2); Phosphatidate cytidylyltransferase 2 (CDS2, O95674); CDP-diacylglycerol--glycerol-3-phosphate 3-phosphatidyltransferase, mitochondrial (PGS1, Q32NB8); Phosphatidylglycerophosphatase and protein-tyrosine phosphatase 1 (PTPMT1, Q8WUK0); Cardiolipin synthase (CRLS1, Q9UJA2); Glycerol-3-phosphate acyltransferase

## Genes in the diagram
GPAM

## Metabolites
CDP-DG(19:0/19:0); Coenzyme A; Cytidine monophosphate; Cytidine triphosphate; Dihydroxyacetone phosphate; Glycerol 3-phosphate; Hydrogen Ion; LysoPA(8:0/0:0); NAD; NADH; Octanoyl-CoA; PA(8:0/15:0); Pentadecanoyl-CoA; PG(16:0/16:0); Phosphate; Pyrophosphate; Water

## References
PMID 16678169, PMID 21173190, PMID 22409430, PMID 18238778, PMID 16460752, PMID 24549054, PMID 7772607, PMID 14702039, PMID 17974005